One subsystem of AGORA 1.03 Mitsuokella multacida DSM 20544, a genome-scale metabolic model of Mitsuokella multacida DSM 20544: 5 reactions and 7 genes.

1. carbamate hydro-lyase
   Carbamate + 2 H+ <-> CO2 + Ammonium  (cytosol)

2. Nitrogenase
   16 ATP + 8 Reduced ferredoxin + 16 H2O + 2 Nitrogen -> 16 ADP + 8 Oxidized ferredoxin + 2 Hydrogen + 12 H+ + 4 Ammonium + 16 phosphate  (cytosol)
   Genes: 500635.8.peg.960

3. Ammonia-forming cytochrome c nitrite reductase, periplasmic (Menaquinol)
   2 H+ [extracellular space] + 3 Menaquinol 8 [cytosol] + Nitrite [extracellular space] -> 2 H2O [extracellular space] + 3 Menaquinone 8 [cytosol] + Ammonium [extracellular space]
   Genes: MITSMUL_RS07085 and MITSMUL_RS07090

4. Nitrate reductase (Ubiquinol-8)
   2 H+ [cytosol] + Nitrate [cytosol] + Ubiquinol-8 [cytosol] -> H2O [cytosol] + 2 H+ [extracellular space] + Nitrite [cytosol] + Ubiquinone-8 [cytosol]
   Genes: 500635.8.peg.1296 and 500635.8.peg.1297 and 500635.8.peg.1298 and 500635.8.peg.1299

5. Nitrate reductase (Menaquinol-8)
   2 H+ [cytosol] + Menaquinol 8 [cytosol] + Nitrate [cytosol] -> H2O [cytosol] + 2 H+ [extracellular space] + Menaquinone 8 [cytosol] + Nitrite [cytosol]
   Genes: 500635.8.peg.1296 and 500635.8.peg.1297 and 500635.8.peg.1298 and 500635.8.peg.1299

Genes: 500635.8.peg.960, MITSMUL_RS07085, MITSMUL_RS07090, 500635.8.peg.1296, 500635.8.peg.1297, 500635.8.peg.1298, 500635.8.peg.1299

Subsystem: Nitrogen metabolism